One subsystem of AGORA2 Salmonella enterica subsp enterica serovar Tennessee str CDC07 0191, a genome-scale metabolic model of Salmonella enterica subsp enterica serovar Tennessee str CDC07 0191, version 2.01: 75 reactions and 43 genes.

reaction | equation | compartment | EC | gene rule | PMID
2,3-Cyclic UMP 3-nucleotidohydrolase | 2,3-cyclic UMP(1-) + H2O -> 3-UMP(2-) + H+ | cytosol | 3.1.4.16 | Z027_RS25080 or Z027_RS0121060 | -
2,3-Cyclic CMP 3-nucleotidohydrolase | 2,3-Cyclic CMP + H2O -> 3-cmp + H+ | cytosol | 3.1.4.16 | Z027_RS0121060 or Z027_RS25080 | -
2,3-Cyclic AMP 3-nucleotidohydrolase | 2,3-Cyclic AMP + H2O -> 3-AMP(2-) + H+ | cytosol | 3.1.4.16 | Z027_RS25080 or Z027_RS0121060 | -
2,3-Cyclic GMP 3-nucleotidohydrolase | 2,3-Cyclic GMP + H2O -> 3-GMP + H+ | cytosol | 3.1.4.16 | Z027_RS25080 or Z027_RS0121060 | -
Adenylate Kinase | AMP + ATP <-> 2 ADP | cytosol | 2.7.4.3 | 573395.3.1998_17.peg | -
adenylate kinase (Inorganic triphosphate) | AMP + triphosphate(5-) <-> ADP + Diphosphate | cytosol | 2.7.4.3 | Z027_RS0117435 | -
Adentylate Kinase (GTP) | AMP + GTP <-> ADP + GDP | cytosol | 2.7.4.10, 2.7.4.4 | 573395.3.1998_17.peg | -
Adenylate Cyclase | ATP -> 3,5-cyclic AMP(1-) + Diphosphate | cytosol | 4.6.1.1 | (Z027_RS0123430 or Z027_RS0103720) or (Z027_RS0123430 or Z027_RS0103720) | -
ADPribose Diphosphatase | ADPribose + H2O -> AMP + 2 H+ + alpha-D-Ribose 5-phosphate | cytosol | 3.6.1.13 | Z027_RS0103805 | -
AMP nucleosidase | AMP + H2O -> Adenine + alpha-D-Ribose 5-phosphate | cytosol | 3.2.2.4 | Z027_RS0109725 | -
Purine-Nucleoside Phosphorylase (Adenosine) | Adenosine + phosphate <-> Adenine + alpha-D-Ribose 1-phosphate | cytosol | 2.4.2.1 | Z027_RS0120155 or Z027_RS0107240 | -
Purine-Nucleoside Phosphorylase (Xanthosine) | phosphate + xanthosine <-> alpha-D-Ribose 1-phosphate + Xanthine | cytosol | 2.4.2.-, 2.4.2.1 | Z027_RS0120155 or Z027_RS0107240 | -
Ap4A hydrolase | P(1),P(4)-bis(5-adenosyl) tetraphosphate(4-) + H2O -> 2 ADP + 2 H+ | cytosol | 3.6.1.41 | Z027_RS0119560 | -
3, 5-Bisphosphate Nucleotidase | H2O + adenosine 3,5-bismonophosphate(4-) -> AMP + phosphate | cytosol | 3.1.3.7, 3.1.3.97 | Z027_RS0121055 | -
ATPcytidine 5-Phosphotransferase | ATP + Cytidine -> ADP + CMP + H+ | cytosol | 2.7.1.213, 2.7.1.48 | Z027_RS0109135 | -
cytidine kinase (GTP) | Cytidine + GTP -> CMP + GDP + H+ | cytosol | 2.7.1.213, 2.7.1.48 | Z027_RS0109135 | -
Cytidylate Kinase (CMP) | ATP + CMP <-> ADP + CDP | cytosol | 2.7.4.14, 2.7.4.25 | Z027_RS0115170 | -
adenylate kinase (CTP) | AMP + CTP <-> ADP + CDP | cytosol | - | 573395.3.1998_17.peg | -
Nucleoside-Diphosphate Kinase (ATP:CDP) | ATP + CDP <-> ADP + CTP | cytosol | 2.7.4.6 | Z027_RS0106710 | -
dCTP deaminase | CTP + H2O + H+ -> Ammonium + UTP | cytosol | 3.5.4.13 | Z027_RS0109140 | -
CTP Synthase (NH3) | ATP + Ammonium + UTP -> ADP + CTP + 2 H+ + phosphate | cytosol | 6.3.4.2 | Z027_RS0105165 | -
ribonucleoside-triphosphate reductase (CTP) | CTP + Reduced thioredoxin -> dCTP + H2O + Oxidized thioredoxin | cytosol | 1.17.4.2 | Z027_RS0120815 | -
adenylate kinase (dCTP) | AMP + dCTP <-> ADP + dCDP | cytosol | - | 573395.3.1998_17.peg | -
Cytidylate Kinase (dCMP) | ATP + dCMP <-> ADP + dCDP | cytosol | 2.7.4.13, 2.7.4.14, 2.7.4.25 | Z027_RS0115170 | -
Nucleoside-Diphosphate Kinase (ATP:dCDP) | ATP + dCDP <-> ADP + dCTP | cytosol | 2.7.4.6 | Z027_RS0106710 | -
dCTP deaminase | dCTP + H2O + H+ -> dUTP + Ammonium | cytosol | 3.5.4.13 | Z027_RS0109140 | -
adenylate kinase (dUTP) | AMP + dUTP <-> ADP + dUDP | cytosol | - | 573395.3.1998_17.peg | -
Nucleoside-Diphosphate Kinase (ATP:dUDP) | ATP + dUDP <-> ADP + dUTP | cytosol | 2.7.4.6 | Z027_RS0106710 | -
UTPcytidine 5-phosphotransferase | Cytidine + UTP -> CMP + H+ + UDP | cytosol | 2.7.1.48 | Z027_RS0109135 | -
Nucleoside-Diphosphate Kinase (ATP:UDP) | ATP + UDP <-> ADP + UTP | cytosol | 2.7.4.6 | 573395.3.3311_16.peg | -
ribonucleoside-triphosphate reductase (UTP) | Reduced thioredoxin + UTP -> dUTP + H2O + Oxidized thioredoxin | cytosol | 1.17.4.2 | Z027_RS0120815 | -
Uridine triphosphate:AMP phosphotransferase | AMP + UTP <-> ADP + UDP | cytosol | 2.7.4.10 | 573395.3.1998_17.peg | -
Ribonucleoside-Diphosphate Reductase (CDP) | CDP + Reduced thioredoxin -> dCDP + H2O + Oxidized thioredoxin | cytosol | 1.17.4.1 | Z027_RS0108335 or (Z027_RS0105920 and Z027_RS0105930 and Z027_RS0105925) or Z027_RS0108340 | -
Deoxyguanylate Kinase (dGMP:ATP) | ATP + dGMP <-> ADP + dGDP | cytosol | 2.7.4.12, 2.7.4.13, 2.7.4.8 | Z027_RS0100830 | -
adenylate kinase (dGTP) | AMP + dGTP <-> ADP + dGDP | cytosol | - | 573395.3.1998_17.peg | -
Nucleoside-Diphosphate Kinase (ATP:dGDP) | ATP + dGDP <-> ADP + dGTP | cytosol | 2.7.4.6 | Z027_RS0106710 | -
Deoxyuridine Kinase (ATP:Deoxyuridine) | ATP + Deoxyuridine -> ADP + dUMP + H+ | cytosol | 2.7.1.145, 2.7.1.21 | Z027_RS0111390 | -
Thymidylate Synthase | dUMP + 5,10-Methylenetetrahydrofolate -> 7,8-Dihydrofolate + dTMP | cytosol | 2.1.1.45 | 573395.3.295_20.peg | -
DTMP Kinase | ATP + dTMP -> ADP + dTDP | cytosol | 2.7.4.12, 2.7.4.13, 2.7.4.9 | Z027_RS0114310 | -
adenylate kinase (dTTP) | AMP + dTTP <-> ADP + dTDP | cytosol | - | 573395.3.1998_17.peg | -
Nucleoside-Diphosphate Kinase (ATP:dTDP) | ATP + dTDP <-> ADP + dTTP | cytosol | 2.7.4.6 | Z027_RS0106710 | -
Deoxyuridine Phosphorylase | Deoxyuridine + phosphate <-> 2-Deoxy-D-ribose 1-phosphate + uracil | cytosol | 2.4.2.1, 2.4.2.2, 2.4.2.3, 2.4.2.4 | Z027_RS0120155 | -
guanosine-5-triphosphate,3-diphosphate diphosphatase | Guanosine 3-diphosphate 5-triphosphate + H2O -> H+ + phosphate + Guanosine 3,5-bis(diphosphate) | cytosol | 3.6.1.40 | Z027_RS0123560 | -
guanosine-3,5-bis(diphosphate) 3-diphosphatase | H2O + Guanosine 3,5-bis(diphosphate) -> GDP + Diphosphate | cytosol | 3.1.7.2 | Z027_RS0105120 or Z027_RS0100820 | -
Inosine hydrolase | H2O + Inosine -> Hypoxanthine + D-ribose | cytosol | 3.2.2.8 | Z027_RS0119745 | -
Nucleoside-Diphosphate Kinase (ATP:GDP) | ATP + GDP <-> ADP + GTP | cytosol | 2.7.4.6 | Z027_RS0106710 | -
5-Nucleotidase (dAMP) | dAMP(2-) + H2O -> 2-deoxyadenosine + phosphate | cytosol | 3.1.3.5, 3.1.3.89 | Z027_RS0122605 or Z027_RS0117405 | -
Deoxyadenosine Deaminase | 2-deoxyadenosine + H2O + H+ -> Deoxyinosine + Ammonium | cytosol | 3.5.4.4 | Z027_RS0112925 | -
5-Nucleotidase (AMP) | AMP + H2O -> Adenosine + phosphate | cytosol | 3.1.3.5 | Z027_RS0122605 or Z027_RS0117405 | -
5-Nucleotidase (dGMP) | dGMP + H2O -> Deoxyguanosine + phosphate | cytosol | 3.1.3.5, 3.1.3.89 | Z027_RS0117405 or Z027_RS0122605 | -
Ribonucleoside-Diphosphate Reductase (ADP) | ADP + Reduced thioredoxin -> dADP + H2O + Oxidized thioredoxin | cytosol | 1.17.4.1 | Z027_RS0108335 or (Z027_RS0105930 and Z027_RS0105920 and Z027_RS0105925) or Z027_RS0108340 | -
adenylate kinase (dATP) | AMP + dATP <-> ADP + dADP | cytosol | - | 573395.3.1998_17.peg | -
guanylate kinase (GMPdATP) | dATP + GMP <-> dADP + GDP | cytosol | 2.7.4.8 | Z027_RS0100830 | -
Nucleoside-Diphosphate Kinase (ATP:dADP) | ATP + dADP <-> ADP + dATP | cytosol | 2.7.4.6 | Z027_RS0106710 | -
ATP:AMP Phosphotransferase Ec:2.7.4.11 | ATP + dAMP(2-) <-> ADP + dADP | cytosol | 2.7.4.11 | Z027_RS0117435 | -
Ribonucleoside-Diphosphate Reductase (GDP) | GDP + Reduced thioredoxin -> dGDP + H2O + Oxidized thioredoxin | cytosol | 1.17.4.1 | Z027_RS0108335 or (Z027_RS0105930 and Z027_RS0105920 and Z027_RS0105925) or Z027_RS0108340 | -
Ribonucleoside-Diphosphate Reductase (UDP) | Reduced thioredoxin + UDP -> dUDP + H2O + Oxidized thioredoxin | cytosol | 1.17.4.1 | Z027_RS0108335 or (Z027_RS0105925 and Z027_RS0105930 and Z027_RS0105920) or Z027_RS0108340 | -
ribonucleoside-triphosphate reductase (ATP) | ATP + Reduced thioredoxin -> dATP + H2O + Oxidized thioredoxin | cytosol | 1.17.4.2 | Z027_RS0120815 | -
ribonucleoside-triphosphate reductase (GTP) | GTP + Reduced thioredoxin -> dGTP + H2O + Oxidized thioredoxin | cytosol | 1.17.4.2 | Z027_RS0120815 | -
Sulfate Adenylyltransferase | ATP + H+ + sulfate -> 5-adenylyl sulfate(2-) + Diphosphate | cytosol | 2.7.7.4 | 573395.3.208_9.peg or 573395.3.209_10.peg | -
Adenylyl-Sulfate Kinase | 5-adenylyl sulfate(2-) + ATP -> ADP + H+ + Phosphoadenosine phosphosulfate | cytosol | 2.7.1.25 | 573395.3.207.peg | -
Thymidine Kinase (ATP:Thymidine) | ATP + Thymidine -> ADP + dTMP + H+ | cytosol | 2.7.1.145, 2.7.1.21 | Z027_RS0111390 | -
UMP Kinase | ATP + UMP <-> ADP + UDP | cytosol | 2.7.4.14, 2.7.4.22, 2.7.4.4 | - | -
Adenylosuccinate Synthase | L-aspartate + GTP + IMP -> N6-(1,2-Dicarboxyethyl)-AMP + GDP + 2 H+ + phosphate | cytosol | 6.3.4.4 | 573395.3.1081.peg | -
ITPcytidine 5-phosphotransferase | Cytidine + ITP(3-) -> CMP + H+ + IDP(3-) | cytosol | 2.7.4.14 | Z027_RS0115170 | -
Nucleoside-Diphosphate Kinase (ATP:IDP) | ATP + IDP(3-) <-> ADP + ITP(3-) | cytosol | 2.7.4.6 | Z027_RS0106710 | -
Guanylate Kinase (GMP:ATP) | ATP + GMP <-> ADP + GDP | cytosol | 2.7.4.8 | Z027_RS0100830 | -
GMP Reductase | GMP + 2 H+ + NADPH -> IMP + NADP+ + Ammonium | cytosol | 1.7.1.7 | 573395.3.1803.peg | -
IMP Dehydrogenase | H2O + IMP + NAD+ -> H+ + NADH + Xanthosine 5-phosphate | cytosol | 1.1.1.205 | 573395.3.4366_19.peg | -
GMP Synthase | ATP + L-glutamine + H2O + Xanthosine 5-phosphate -> AMP + L-glutamate + GMP + 2 H+ + Diphosphate | cytosol | 6.3.5.2 | 573395.3.4367_17.peg | -
5-Nucleotidase (GMP) | GMP + H2O -> Guanosine + phosphate | cytosol | 3.1.3.5 | Z027_RS0117405 or Z027_RS0122605 | -
Guanosine ribohydrolase | Guanosine + H2O -> Guanine + D-ribose | cytosol | 3.2.2.1 | Z027_RS0119745 | -
guanosine kinase | ATP + Guanosine -> ADP + GMP + H+ | cytosol | 2.7.1.73 | Z027_RS0117420 | -
5-Nucleotidase (XMP) | H2O + Xanthosine 5-phosphate -> phosphate + xanthosine | cytosol | 3.1.3.5 | Z027_RS0122605 or Z027_RS0117405 | -
Xanthosine hydrolase | H2O + xanthosine -> D-ribose + Xanthine | cytosol | 3.2.2.8 | Z027_RS0119745 | -

Genes: Z027_RS25080, Z027_RS0121060, 573395.3.1998_17.peg, Z027_RS0117435, Z027_RS0123430, Z027_RS0103720, Z027_RS0103805, 573395.3.207.peg, 573395.3.1081.peg, Z027_RS0109725, Z027_RS0119560, Z027_RS0121055, Z027_RS0105165, Z027_RS0109135, Z027_RS0115170, Z027_RS0112925, Z027_RS0109140, Z027_RS0100830, Z027_RS0114310, Z027_RS0111390, Z027_RS0120155, 573395.3.1803.peg, 573395.3.4367_17.peg, Z027_RS0119745, Z027_RS0117420, Z027_RS0123560, 573395.3.4366_19.peg, Z027_RS0106710, 573395.3.3311_16.peg, Z027_RS0122605, Z027_RS0117405, Z027_RS0105120, Z027_RS0100820, Z027_RS0107240, Z027_RS0108335, Z027_RS0105930, Z027_RS0105920, Z027_RS0105925, Z027_RS0108340, Z027_RS0120815, 573395.3.208_9.peg, 573395.3.209_10.peg, 573395.3.295_20.peg

Subsystem: Nucleotide interconversion